Pseudomonas putida KT2440 merged with RP_model_1_4 (brsynth/rptools): metacyc:Bifidobacterium shunt
Organism: Pseudomonas putida KT2440
8 reactions and 8 genes.

1. R243773E7, EC 5.1.3.1
   D-ribulose 5-phosphate <=> D-xylulose 5-phosphate  (cytoplasm)
   Genes: Q88QS3_PSEPK

2. R3E60B554, EC 2.7.2.1, 2.7.2.15
   acetate + ATP <=> acetyl phosphate + ADP  (cytoplasm)

3. R435A649E, EC 5.4.2.1, 5.4.2.11, 5.4.2.12
   3-phospho-D-glycerate <=> 2-phospho-D-glycerate  (cytoplasm)
   Genes: GPMI_PSEPK

4. RD3DAA704, EC 4.2.1.11
   2-phospho-D-glycerate <=> H2O + phosphoenolpyruvate  (cytoplasm)
   Genes: ENO_PSEPK

5. RC978DBA, EC 2.7.1.40
   H(+) + ADP + phosphoenolpyruvate => pyruvate + ATP  (cytoplasm)
   Genes: Q88EZ9_PSEPK or Q88N54_PSEPK

6. R63B5848B, EC 2.7.1.1, 2.7.1.2
   ATP + D-glucose => H(+) + D-glucopyranose 6-phosphate + ADP  (cytoplasm)
   Genes: Q88P42_PSEPK

7. RFDE90BF1, EC 2.7.2.3
   3-phospho-D-glycerate + ATP <=> 3-phospho-D-glyceroyl phosphate + ADP  (cytoplasm)
   Genes: PGK_PSEPK

8. R95BAE1CE, EC 1.2.1.12, 1.2.1.59
   H(+) + NADH + 3-phospho-D-glyceroyl phosphate <=> D-glyceraldehyde 3-phosphate + NAD(+) + phosphate  (cytoplasm)
   Genes: Q88P44_PSEPK